Organism: Mus musculus
Category: Metabolite Pathway / Metabolic
Propagated by homology from PW038397

## Description
A triglyceride (TG, triacylglycerol, TAG, or triacylglyceride) is an ester derived from glycerol and three fatty acids. Triglycerides are the main constituents of body fat in humans and other animals, as well as vegetable fat. They are also present in the blood to enable the bidirectional transference of adipose fat and blood glucose from the liver, and are a major component of human skin oils. (Wikipedia) De novo biosynthesis of triglycerides is also known as the phosphatidic acid pathway, and it is mainly associated with the liver and adipose tissue. All membrane-localized enzymes are coloured dark green in the image. First, dihydroxyacetone phosphate (or glycerone phosphate) from glycolysis is used by the cytosolic enzyme glycerol-3-phosphate dehydrogenase [NAD(+)] to synthesize sn-glycerol 3-phosphate. Second, the mitochondrial outer membrane enzyme glycerol-3-phosphate acyltransferase esterifies an acyl-group to the sn-1 position of sn-glycerol 3-phosphate to form 1-acyl-sn-glycerol 3-phosphate (lysophosphatidic acid or LPA). The next three steps are localized to the endoplasmic reticulum membrane. The enzyme 1-acyl-sn-glycerol-3-phosphate acyltransferase converts LPA into phosphatidic acid (1,2-diacyl-sn-glycerol 3-phosphate) by esterifying an acyl-group to the sn-2 position of the glycerol backbone. Next, magnesium-dependent phosphatidate phosphatase catalyzes the conversion of phosphatidic acid into diacylglycerol. Last, the enzyme diacylglycerol O-acyltransferase synthesizes triacylglycerol from diacylglycerol and a fatty acyl-CoA.

## Reactions among these elements
1. Dihydroxyacetone phosphate + NADH => Glycerol 3-phosphate + NAD; catalyst: Glycerol-3-phosphate dehydrogenase [NAD(+)], cytoplasmic (Gpd1)
2. Octanoyl-CoA + Glycerol 3-phosphate => Coenzyme A + LysoPA(8:0/0:0); catalyst: Glycerol-3-phosphate acyltransferase (Gpam)
3. LysoPA(8:0/0:0) + Anteisopentacosanoyl-CoA => Coenzyme A + PA(8:0/a-25:0); catalyst: 1-Acyl-sn-glycerol-3-phosphate acyltransferase (Agpat2)
4. PA(8:0/a-25:0) + Water => DG(8:0/a-25:0/0:0) + Phosphate; catalyst: Phosphatidate phosphatase (Lpin1)
5. DG(8:0/a-25:0/0:0) + Heptadecanoyl-CoA => TG(8:0/a-25:0/17:0) + Coenzyme A; catalyst: Diacylglycerol O-acyltransferase

## Proteins
Glycerol-3-phosphate dehydrogenase [NAD(+)], cytoplasmic (Gpd1, P13707)

## Metabolites
Anteisopentacosanoyl-CoA; Coenzyme A; DG(8:0/a-25:0/0:0); Dihydroxyacetone phosphate; Glycerol 3-phosphate; Heptadecanoyl-CoA; Hydrogen Ion; LysoPA(8:0/0:0); NAD; NADH; Octanoyl-CoA; PA(8:0/a-25:0); Phosphate; TG(8:0/a-25:0/17:0); Water

## References
PMID 3027100, PMID 3755721, PMID 3015943, PMID 1721057, PMID 16682971, PMID 16141072, PMID 9299423, PMID 14656967, PMID 15367102, PMID 11792863, PMID 11138012, PMID 9789033

Pathway: De Novo Triacylglycerol Biosynthesis TG(8:0/a-25:0/17:0) (SMP0145874, PW147543)